Glyoxylate and dicarboxylate metabolism - Brucella suis bv. 2 PT09172
KEGG pathway bsuv00630
Organism: Brucella suis bv. 2 PT09172 (Prokaryotes > Bacteria > Alphaproteobacteria > Brucella)
Derived from the reference map by orthology, which does not show that the pathway is active here.
Class: Metabolism > Carbohydrate metabolism

Glyoxylate cycle (module M00012, complete in this genome):
1. Acetyl-CoA + Oxaloacetate <=> Citrate. Citrate + CoA <=> Acetyl-CoA + H2O + Oxaloacetate (R00351, EC 2.3.3.1). Catalysed by citrate synthase: gltA (BSPT2_I0551).
2. Citrate <=> cis-Aconitate. Citrate <=> cis-Aconitate + H2O (R01325, EC 4.2.1.3). Catalysed by aconitate hydratase: BSPT2_I0088.
3. cis-Aconitate <=> Isocitrate. Isocitrate <=> cis-Aconitate + H2O (R01900, EC 4.2.1.3). Catalysed by aconitate hydratase: BSPT2_I0088.
4. Isocitrate => Glyoxylate. Isocitrate <=> Succinate + Glyoxylate (R00479, EC 4.1.3.1). Catalysed by isocitrate/methylisocitrate lyase: aceA (BSPT2_I1630).
5. Acetyl-CoA + Glyoxylate <=> (S)-Malate. (S)-Malate + CoA <=> Acetyl-CoA + H2O + Glyoxylate (R00472, EC 2.3.3.9). Catalysed by malate synthase: BSPT2_II1088.
6. (S)-Malate <=> Oxaloacetate. (S)-Malate + NAD+ <=> Oxaloacetate + NADH + H+ (R00342, EC 1.1.1.37). Catalysed by malate dehydrogenase: mdh (BSPT2_I1729).

Propanoyl-CoA metabolism, propanoyl-CoA => succinyl-CoA (module M00741, complete in this genome):
1. Propanoyl-CoA => (S)-Methylmalonyl-CoA. ATP + Propanoyl-CoA + HCO3- <=> ADP + Orthophosphate + (S)-Methylmalonyl-CoA (R01859, EC 6.4.1.3). Catalysed by propionyl-CoA carboxylase alpha subunit: BSPT2_I0511; propionyl-CoA carboxylase beta subunit: BSPT2_I0512.
2. (S)-Methylmalonyl-CoA => (R)-Methylmalonyl-CoA. (R)-Methylmalonyl-CoA <=> (S)-Methylmalonyl-CoA (R02765, EC 5.1.99.1). Catalysed by methylmalonyl-CoA/ethylmalonyl-CoA epimerase: Methylmalonyl-CoA epimerase  (BSPT2_I0885).
3. (R)-Methylmalonyl-CoA <=> Succinyl-CoA (R00833, EC 5.4.99.2). Catalysed by methylmalonyl-CoA mutase: BSPT2_I0510.

Further reactions:
- Acetyl-CoA => Acetoacetyl-CoA. 2 Acetyl-CoA <=> CoA + Acetoacetyl-CoA (R00238, EC 2.3.1.9). Catalysed by acetyl-CoA C-acetyltransferase: BSPT2_II0407, BSPT2_II0735, phbA-1 (BSPT2_II1206).
- (2S)-Ethylmalonyl-CoA <=> (2R)-Ethylmalonyl-CoA (R09979, EC 5.1.99.1). Catalysed by methylmalonyl-CoA/ethylmalonyl-CoA epimerase: Methylmalonyl-CoA epimerase .
- 2-Phosphoglycolate => Glycolate. 2-Phosphoglycolate + H2O <=> Glycolate + Orthophosphate (R01334, EC 3.1.3.18). Catalysed by phosphoglycolate phosphatase: BSPT2_I0306, BSPT2_I0693, BSPT2_I0699.
- Glycolate + Oxygen <=> Glyoxylate + Hydrogen peroxide (R00475, EC 1.1.3.15). Catalysed by glycolate dehydrogenase FAD-linked subunit: BSPT2_II0141; glycolate dehydrogenase FAD-binding subunit: BSPT2_II0142; glycolate dehydrogenase iron-sulfur subunit: BSPT2_II0143.
- Hydrogen peroxide => Oxygen. 2 Hydrogen peroxide <=> Oxygen + 2 H2O (R00009, EC 1.11.1.6). Catalysed by catalase: BSPT2_II0313.
- Glycine => L-Serine. 5,10-Methylenetetrahydrofolate + Glycine + H2O <=> Tetrahydrofolate + L-Serine (R00945, EC 2.1.2.1). Catalysed by glycine hydroxymethyltransferase: glyA (BSPT2_I0942).
- Hydroxypyruvate => D-Glycerate. D-Glycerate + NAD+ <=> Hydroxypyruvate + NADH + H+ (R01388, EC 1.1.1.26, 1.1.1.81). Catalysed by glyoxylate reductase: BSPT2_I1977; glyoxylate/hydroxypyruvate reductase: BSPT2_I1992.
- Hydroxypyruvate => D-Glycerate. D-Glycerate + NADP+ <=> Hydroxypyruvate + NADPH + H+ (R01392, EC 1.1.1.79, 1.1.1.81). Catalysed by glyoxylate/hydroxypyruvate reductase: BSPT2_I1992.
- Glycine => Ammonia. Glycine + Tetrahydrofolate + NAD+ <=> 5,10-Methylenetetrahydrofolate + Ammonia + CO2 + NADH + H+ (R01221, EC 1.4.1.27). Catalysed by glycine cleavage system P protein (glycine dehydrogenase): gcvP (BSPT2_II0666); dihydrolipoyl dehydrogenase: BSPT2_I0572, lpdA (BSPT2_I1720), BSPT2_II0482; glycine cleavage system T protein (aminomethyltransferase): gcvT (BSPT2_II0668); glycine cleavage system H protein: BSPT2_II0667.
- Glycolate <=> Glyoxylate. Glycolate + NADP+ <=> Glyoxylate + NADPH + H+ (R00465, EC 1.1.1.79). Catalysed by glyoxylate/hydroxypyruvate reductase: BSPT2_I1992.
- Glycolate => Glyoxylate. Glycolate + Acceptor <=> Glyoxylate + Reduced acceptor (R00476, EC 1.1.99.14). Catalysed by glycolate dehydrogenase FAD-linked subunit: BSPT2_II0141; glycolate dehydrogenase FAD-binding subunit: BSPT2_II0142; glycolate dehydrogenase iron-sulfur subunit: BSPT2_II0143.
- Glycolate <=> Glyoxylate. Glycolate + NAD+ <=> Glyoxylate + NADH + H+ (R00717, EC 1.1.1.26). Catalysed by glyoxylate reductase: BSPT2_I1977.
- L-Glutamate => L-Glutamine. ATP + L-Glutamate + Ammonia <=> ADP + Orthophosphate + L-Glutamine (R00253, EC 6.3.1.2). Catalysed by glutamine synthetase: glnA (BSPT2_I0697), BSPT2_II0673, BSPT2_II0706.
- D-Glycerate => 2-Phospho-D-glycerate. D-Glycerate + ATP <=> 2-Phospho-D-glycerate + ADP (R08572, EC 2.7.1.165). Catalysed by glycerate 2-kinase: ttuD (BSPT2_I1339).
- Acetate => Acetyl-CoA. ATP + Acetate + CoA <=> AMP + Diphosphate + Acetyl-CoA (R00235, EC 6.2.1.1). Catalysed by acetyl-CoA synthetase: BSPT2_II0409, acsA (BSPT2_II1243).
- 4-Hydroxy-2-oxoglutarate <=> Pyruvate + Glyoxylate (R00470, EC 4.1.3.42). Catalysed by 2-dehydro-3-deoxyphosphogluconate aldolase / (4S)-4-hydroxy-2-oxoglutarate aldolase: BSPT2_II0052.
- N-Formylderivatives => Formate. N-Formyl-L-glutamate + H2O <=> Formate + L-Glutamate (R00525, EC 3.5.1.68). Catalysed by N-formylglutamate deformylase: hutG (BSPT2_II0877).
- N-Formylderivatives => Formate. 10-Formyltetrahydrofolate + H2O <=> Formate + Tetrahydrofolate (R00944, EC 3.5.1.10). Catalysed by formyltetrahydrofolate deformylase: BSPT2_II0854.

Compounds on the reference map, across all species:
Oxygen; CO2; Ammonia; Pyruvate; Acetyl-CoA; L-Glutamate; 2-Oxoglutarate; Hydrogen peroxide; Acetate; Oxaloacetate; Glycine; Succinate; Glyoxylate; Formate; L-Glutamine; L-Serine; Succinyl-CoA; Propanoyl-CoA; Glycerone phosphate; Butanoyl-CoA; (S)-Malate; Citrate; Glycolate; Hydroxypyruvate; 3-Phospho-D-glycerate; Oxalate; D-Glycerate; Glycolaldehyde; Isocitrate; Oxalyl-CoA; Acetoacetyl-CoA; cis-Aconitate; meso-Tartaric acid; 2-Phospho-D-glycerate; (S)-Methylmalonyl-CoA; Formyl-CoA; Crotonoyl-CoA; Pentanoyl-CoA; (R,R)-Tartaric acid; Dihydroxyfumarate; 2-Phosphoglycolate; 4-Hydroxy-2-oxoglutarate; 2-Hydroxy-3-oxopropanoate; D-Ribulose 1,5-bisphosphate; (R)-Methylmalonyl-CoA; Ethylene glycol; Mesaconate; 3-Ethylmalate; 3-Oxalomalate; 3-Propylmalate; Formyl phosphate; 2-Hydroxy-3-oxoadipate; 2-Hydroxy-3-oxosuccinate; trans-2,3-Epoxysuccinate; (R)-3-Hydroxybutanoyl-CoA; L-threo-3-Methylaspartate; L-Malyl-CoA; L-erythro-3-Methylmalyl-CoA; 2-Methylfumaryl-CoA; N-Formylderivatives; (2S)-Ethylmalonyl-CoA; (2S)-Methylsuccinyl-CoA; (2R)-Ethylmalonyl-CoA; D-Ribulose 1-phosphate

Modules complete in this genome:
- Glyoxylate cycle (M00012)
- Propanoyl-CoA metabolism, propanoyl-CoA => succinyl-CoA (M00741)
- Glycine cleavage system (M00621)

Related pathways:
- Glycolysis / Gluconeogenesis; Citrate cycle (TCA cycle); Pentose phosphate pathway; Ascorbate and aldarate metabolism; Fatty acid degradation; Purine metabolism; Alanine, aspartate and glutamate metabolism; Glycine, serine and threonine metabolism; Pyruvate metabolism; Carbon fixation by Calvin cycle; Vitamin B6 metabolism; Nitrogen metabolism
